# Cardiolipin Biosynthesis CL(a-13:0/i-21:0/i-21:0/i-12:0) (SMP0048429, PW049335)

Organism: Homo sapiens
Category: Disease

## Description
Cardiolipin (CL) is an important component of the inner mitochondrial membrane where it constitutes about 20% of the total lipid composition. It is essential for the optimal function of numerous enzymes that are involved in mitochondrial energy metabolism. (Wikipedia) Cardiolipin biosynthesis occurs mainly in the mitochondria, but there also exists an alternative synthesis route for CDP-diacylglycerol that takes place in the endoplasmic reticulum. This second route may supplement this pathway. All membrane-localized enzymes are coloured dark green in the image. First, dihydroxyacetone phosphate (or glycerone phosphate) from glycolysis is used by the cytosolic enzyme glycerol-3-phosphate dehydrogenase [NAD(+)] to synthesize sn-glycerol 3-phosphate. Second, the mitochondrial outer membrane enzyme glycerol-3-phosphate acyltransferase esterifies an acyl-group to the sn-1 position of sn-glycerol 3-phosphate to form 1-acyl-sn-glycerol 3-phosphate (lysophosphatidic acid or LPA). Third, the enzyme 1-acyl-sn-glycerol-3-phosphate acyltransferase converts LPA into phosphatidic acid (PA or 1,2-diacyl-sn-glycerol 3-phosphate) by esterifying an acyl-group to the sn-2 position of the glycerol backbone. PA is then transferred to the inner mitochondrial membrane to continue cardiolipin synthesis. Fourth, magnesium-dependent phosphatidate cytidylyltransferase catalyzes the conversion of PA into CDP-diacylglycerol. Fifth, CDP-diacylglycerol--glycerol-3-phosphate 3-phosphatidyltransferase synthesizes phosphatidylglycerophosphate (PGP). Sixth, phosphatidylglycerophosphatase and protein-tyrosine phosphatase dephosphorylates PGP to form phosphatidylglycerol (PG). Last, cardiolipin synthase catalyzes the synthesis of cardiolipin by transferring a phosphatidyl group from a second CDP-diacylglycerol to PG. It requires a divalent metal cation cofactor. Newly synthesized cardiolipins undergo remodeling, a process carried out by the enzyme tafazzin. A mutated tafazzin gene disrupts this post-synthetic remodeling and causes Barth syndrome (BTHS), an X-linked human disease (PMID: 16973164). BTHS patients seem to lack acyl specificity and consequently, many potential cardiolipin species can exist (PMID: 16226238).

## Steps
1. NADH + Dihydroxyacetone phosphate + Hydrogen Ion => NAD + Glycerol 3-phosphate; enzyme: Glycerol-3-phosphate dehydrogenase [NAD(+)], cytoplasmic (GPD1)
2. Anteisotridecanoyl-CoA + Glycerol 3-phosphate => Coenzyme A + LPA(a-13:0/0:0); enzyme: Glycerol-3-phosphate acyltransferase 1, mitochondrial (GPAM)
3. Isoheneicosanoyl-CoA + LPA(a-13:0/0:0) => Coenzyme A + PA(a-13:0/i-21:0); enzyme: 1-acyl-sn-glycerol-3-phosphate acyltransferase epsilon (AGPAT5)
4. Cytidine triphosphate + PA(a-13:0/i-21:0) => CDP-DG(a-13:0/i-21:0) + Pyrophosphate; enzyme: Phosphatidate cytidylyltransferase 2 (CDS2); EC 2.7.7.41
5. CDP-DG(a-13:0/i-21:0) + Glycerol 3-phosphate => Cytidine monophosphate + PGP(a-13:0/i-21:0); enzyme: CDP-diacylglycerol--glycerol-3-phosphate 3-phosphatidyltransferase, mitochondrial (PGS1); EC 2.7.8.5
6. PGP(a-13:0/i-21:0) + Water => PG(a-13:0/i-21:0) + Phosphate; enzyme: Phosphatidylglycerophosphatase and protein-tyrosine phosphatase 1 (PTPMT1)
7. PG(a-13:0/i-21:0) + CDP-DG(i-21:0/i-12:0) => CL(a-13:0/i-21:0/i-21:0/i-12:0) + Cytidine monophosphate; enzyme: Cardiolipin synthase (CRLS1)

## Linked pathways
Glycolysis via Dihydroxyacetone phosphate

## Proteins
Phosphatidate cytidylyltransferase 2 (CDS2, O95674); Cardiolipin synthase (CRLS1, Q9UJA2); CDP-diacylglycerol--glycerol-3-phosphate 3-phosphatidyltransferase, mitochondrial (PGS1, Q32NB8); Glycerol-3-phosphate acyltransferase 1, mitochondrial (GPAM, Q9HCL2); Glycerol-3-phosphate dehydrogenase [NAD(+)], cytoplasmic (GPD1, P21695); Phosphatidylglycerophosphatase and protein-tyrosine phosphatase 1 (PTPMT1, Q8WUK0); 1-acyl-sn-glycerol-3-phosphate acyltransferase epsilon (AGPAT5, Q9NUQ2)

## Metabolites
Anteisotridecanoyl-CoA; CDP-DG(a-13:0/i-21:0); CDP-DG(i-21:0/i-12:0); CL(a-13:0/i-21:0/i-21:0/i-12:0); Coenzyme A; Cytidine monophosphate; Cytidine triphosphate; Dihydroxyacetone phosphate; Glycerol 3-phosphate; Hydrogen Ion; Isoheneicosanoyl-CoA; LPA(a-13:0/0:0); NAD; NADH; PA(a-13:0/i-21:0); PG(a-13:0/i-21:0); PGP(a-13:0/i-21:0); Phosphate; Pyrophosphate; Water

## References
PMID 16678169, PMID 21173190, PMID 22409430, PMID 18238778, PMID 16460752, PMID 24549054, PMID 7772607, PMID 14702039, PMID 17974005